Pathway: Fatty acid biosynthesis - Vreelandella aquamarina SCSIO 43005
KEGG pathway hmd00061
Organism: Vreelandella aquamarina SCSIO 43005 (Prokaryotes > Bacteria > other Gammaproteobacteria > Vreelandella)
Genes are placed on KEGG's reference pathway by orthology. The organism may not use every step.
Class: Metabolism > Lipid metabolism

Fatty acid biosynthesis, elongation (module M00083, complete in this genome):
1. Acetyl-[acyl-carrier protein] + Malonyl-[acyl-carrier protein] => Acetoacetyl-[acp]. Acetyl-[acyl-carrier protein] + Malonyl-[acyl-carrier protein] <=> Acetoacetyl-[acp] + CO2 + Acyl-carrier protein (R04355, EC 2.3.1.179, 2.3.1.41). Catalysed by 3-oxoacyl-[acyl-carrier-protein] synthase I: CTT34_00690; 3-oxoacyl-[acyl-carrier-protein] synthase II: fabF (CTT34_11195).
2. Acetoacetyl-[acp] <=> (3R)-3-Hydroxybutanoyl-[acyl-carrier protein]. (3R)-3-Hydroxybutanoyl-[acyl-carrier protein] + NADP+ <=> Acetoacetyl-[acp] + NADPH + H+ (R04533, EC 1.1.1.100). Catalysed by 3-oxoacyl-[acyl-carrier protein] reductase: fabG (CTT34_10420), fabG (CTT34_11205).
3. (3R)-3-Hydroxybutanoyl-[acyl-carrier protein] <=> But-2-enoyl-[acyl-carrier protein]. (3R)-3-Hydroxybutanoyl-[acyl-carrier protein] <=> But-2-enoyl-[acyl-carrier protein] + H2O (R04428, EC 4.2.1.59). Catalysed by 3-hydroxyacyl-[acyl-carrier protein] dehydratase / trans-2-decenoyl-[acyl-carrier protein] isomerase: CTT34_00695; 3-hydroxyacyl-[acyl-carrier-protein] dehydratase: fabZ (CTT34_02850).
4. But-2-enoyl-[acyl-carrier protein] <=> Butyryl-[acp]. Butyryl-[acp] + NAD+ <=> But-2-enoyl-[acyl-carrier protein] + NADH + H+ (R04429, EC 1.3.1.9). Catalysed by enoyl-[acyl-carrier protein] reductase / trans-2-enoyl-CoA reductase (NAD+): CTT34_13490.
5. Butyryl-[acp] + Malonyl-[acyl-carrier protein] => 3-Oxohexanoyl-[acp]. Butyryl-[acp] + Malonyl-[acyl-carrier protein] <=> 3-Oxohexanoyl-[acp] + CO2 + Acyl-carrier protein (R04952, EC 2.3.1.179, 2.3.1.41). Catalysed by 3-oxoacyl-[acyl-carrier-protein] synthase I: CTT34_00690; 3-oxoacyl-[acyl-carrier-protein] synthase II: fabF.
6. 3-Oxohexanoyl-[acp] <=> (3R)-3-Hydroxyhexanoyl-[acyl-carrier protein]. (3R)-3-Hydroxyhexanoyl-[acyl-carrier protein] + NADP+ <=> 3-Oxohexanoyl-[acp] + NADPH + H+ (R04953, EC 1.1.1.100). Catalysed by 3-oxoacyl-[acyl-carrier protein] reductase: fabG.
7. (3R)-3-Hydroxyhexanoyl-[acyl-carrier protein] <=> trans-Hex-2-enoyl-[acp]. (3R)-3-Hydroxyhexanoyl-[acyl-carrier protein] <=> trans-Hex-2-enoyl-[acp] + H2O (R04954, EC 4.2.1.59). Catalysed by 3-hydroxyacyl-[acyl-carrier protein] dehydratase / trans-2-decenoyl-[acyl-carrier protein] isomerase: CTT34_00695; 3-hydroxyacyl-[acyl-carrier-protein] dehydratase: fabZ.
8. trans-Hex-2-enoyl-[acp] <=> Hexanoyl-[acp]. Hexanoyl-[acp] + NAD+ <=> trans-Hex-2-enoyl-[acp] + NADH + H+ (R04955, EC 1.3.1.9). Catalysed by enoyl-[acyl-carrier protein] reductase / trans-2-enoyl-CoA reductase (NAD+): CTT34_13490.
9. Hexanoyl-[acp] + Malonyl-[acyl-carrier protein] => 3-Oxooctanoyl-[acp]. Hexanoyl-[acp] + Malonyl-[acyl-carrier protein] <=> 3-Oxooctanoyl-[acp] + CO2 + Acyl-carrier protein (R04957, EC 2.3.1.179, 2.3.1.41). Catalysed by 3-oxoacyl-[acyl-carrier-protein] synthase I: CTT34_00690; 3-oxoacyl-[acyl-carrier-protein] synthase II: fabF.
10. 3-Oxooctanoyl-[acp] <=> (3R)-3-Hydroxyoctanoyl-[acyl-carrier protein]. (3R)-3-Hydroxyoctanoyl-[acyl-carrier protein] + NADP+ <=> 3-Oxooctanoyl-[acp] + NADPH + H+ (R04536, EC 1.1.1.100). Catalysed by 3-oxoacyl-[acyl-carrier protein] reductase: fabG.
11. (3R)-3-Hydroxyoctanoyl-[acyl-carrier protein] <=> trans-Oct-2-enoyl-[acp]. (3R)-3-Hydroxyoctanoyl-[acyl-carrier protein] <=> trans-Oct-2-enoyl-[acp] + H2O (R04537, EC 4.2.1.59). Catalysed by 3-hydroxyacyl-[acyl-carrier protein] dehydratase / trans-2-decenoyl-[acyl-carrier protein] isomerase: CTT34_00695; 3-hydroxyacyl-[acyl-carrier-protein] dehydratase: fabZ.
12. trans-Oct-2-enoyl-[acp] <=> Octanoyl-[acp]. Octanoyl-[acp] + NAD+ <=> trans-Oct-2-enoyl-[acp] + NADH + H+ (R04958, EC 1.3.1.9). Catalysed by enoyl-[acyl-carrier protein] reductase / trans-2-enoyl-CoA reductase (NAD+): CTT34_13490.
13. Octanoyl-[acp] + Malonyl-[acyl-carrier protein] => 3-Oxodecanoyl-[acp]. Octanoyl-[acp] + Malonyl-[acyl-carrier protein] <=> 3-Oxodecanoyl-[acp] + CO2 + Acyl-carrier protein (R04960, EC 2.3.1.179, 2.3.1.41). Catalysed by 3-oxoacyl-[acyl-carrier-protein] synthase I: CTT34_00690; 3-oxoacyl-[acyl-carrier-protein] synthase II: fabF.
14. 3-Oxodecanoyl-[acp] <=> (3R)-3-Hydroxydecanoyl-[acyl-carrier protein]. (3R)-3-Hydroxydecanoyl-[acyl-carrier protein] + NADP+ <=> 3-Oxodecanoyl-[acp] + NADPH (R04534, EC 1.1.1.100). Catalysed by 3-oxoacyl-[acyl-carrier protein] reductase: fabG.
15. (3R)-3-Hydroxydecanoyl-[acyl-carrier protein] <=> trans-Dec-2-enoyl-[acp]. (3R)-3-Hydroxydecanoyl-[acyl-carrier protein] <=> trans-Dec-2-enoyl-[acp] + H2O (R04535, EC 4.2.1.59). Catalysed by 3-hydroxyacyl-[acyl-carrier protein] dehydratase / trans-2-decenoyl-[acyl-carrier protein] isomerase: CTT34_00695; 3-hydroxyacyl-[acyl-carrier-protein] dehydratase: fabZ.
16. trans-Dec-2-enoyl-[acp] <=> Decanoyl-[acp]. Decanoyl-[acp] + NAD+ <=> trans-Dec-2-enoyl-[acp] + NADH + H+ (R04961, EC 1.3.1.9). Catalysed by enoyl-[acyl-carrier protein] reductase / trans-2-enoyl-CoA reductase (NAD+): CTT34_13490.
17. Decanoyl-[acp] + Malonyl-[acyl-carrier protein] => 3-Oxododecanoyl-[acp]. Decanoyl-[acp] + Malonyl-[acyl-carrier protein] <=> 3-Oxododecanoyl-[acp] + CO2 + Acyl-carrier protein (R04963, EC 2.3.1.179, 2.3.1.41). Catalysed by 3-oxoacyl-[acyl-carrier-protein] synthase I: CTT34_00690; 3-oxoacyl-[acyl-carrier-protein] synthase II: fabF.
18. 3-Oxododecanoyl-[acp] <=> (3R)-3-Hydroxydodecanoyl-[acyl-carrier protein]. (3R)-3-Hydroxydodecanoyl-[acyl-carrier protein] + NADP+ <=> 3-Oxododecanoyl-[acp] + NADPH + H+ (R04964, EC 1.1.1.100). Catalysed by 3-oxoacyl-[acyl-carrier protein] reductase: fabG.
19. (3R)-3-Hydroxydodecanoyl-[acyl-carrier protein] <=> trans-Dodec-2-enoyl-[acp]. (3R)-3-Hydroxydodecanoyl-[acyl-carrier protein] <=> trans-Dodec-2-enoyl-[acp] + H2O (R04965, EC 4.2.1.59). Catalysed by 3-hydroxyacyl-[acyl-carrier protein] dehydratase / trans-2-decenoyl-[acyl-carrier protein] isomerase: CTT34_00695; 3-hydroxyacyl-[acyl-carrier-protein] dehydratase: fabZ.
20. trans-Dodec-2-enoyl-[acp] <=> Dodecanoyl-[acyl-carrier protein]. Dodecanoyl-[acyl-carrier protein] + NAD+ <=> trans-Dodec-2-enoyl-[acp] + NADH + H+ (R04724, EC 1.3.1.9). Catalysed by enoyl-[acyl-carrier protein] reductase / trans-2-enoyl-CoA reductase (NAD+): CTT34_13490.
21. Dodecanoyl-[acyl-carrier protein] + Malonyl-[acyl-carrier protein] => 3-Oxotetradecanoyl-[acp]. Dodecanoyl-[acyl-carrier protein] + Malonyl-[acyl-carrier protein] <=> 3-Oxotetradecanoyl-[acp] + CO2 + Acyl-carrier protein (R04726, EC 2.3.1.179, 2.3.1.41). Catalysed by 3-oxoacyl-[acyl-carrier-protein] synthase I: CTT34_00690; 3-oxoacyl-[acyl-carrier-protein] synthase II: fabF.
22. 3-Oxotetradecanoyl-[acp] <=> (3R)-3-Hydroxytetradecanoyl-[acyl-carrier protein]. (3R)-3-Hydroxytetradecanoyl-[acyl-carrier protein] + NADP+ <=> 3-Oxotetradecanoyl-[acp] + NADPH + H+ (R04566, EC 1.1.1.100). Catalysed by 3-oxoacyl-[acyl-carrier protein] reductase: fabG.
23. (3R)-3-Hydroxytetradecanoyl-[acyl-carrier protein] <=> trans-Tetradec-2-enoyl-[acp]. (3R)-3-Hydroxytetradecanoyl-[acyl-carrier protein] <=> trans-Tetradec-2-enoyl-[acp] + H2O (R04568, EC 4.2.1.59). Catalysed by 3-hydroxyacyl-[acyl-carrier protein] dehydratase / trans-2-decenoyl-[acyl-carrier protein] isomerase: CTT34_00695; 3-hydroxyacyl-[acyl-carrier-protein] dehydratase: fabZ.
24. trans-Tetradec-2-enoyl-[acp] <=> Tetradecanoyl-[acp]. Tetradecanoyl-[acp] + NAD+ <=> trans-Tetradec-2-enoyl-[acp] + NADH + H+ (R04966, EC 1.3.1.9). Catalysed by enoyl-[acyl-carrier protein] reductase / trans-2-enoyl-CoA reductase (NAD+): CTT34_13490.
25. Tetradecanoyl-[acp] + Malonyl-[acyl-carrier protein] => 3-Oxohexadecanoyl-[acp]. Tetradecanoyl-[acp] + Malonyl-[acyl-carrier protein] <=> 3-Oxohexadecanoyl-[acp] + CO2 + Acyl-carrier protein (R04968, EC 2.3.1.179, 2.3.1.41). Catalysed by 3-oxoacyl-[acyl-carrier-protein] synthase I: CTT34_00690; 3-oxoacyl-[acyl-carrier-protein] synthase II: fabF.
26. 3-Oxohexadecanoyl-[acp] <=> (3R)-3-Hydroxypalmitoyl-[acyl-carrier protein]. (3R)-3-Hydroxypalmitoyl-[acyl-carrier protein] + NADP+ <=> 3-Oxohexadecanoyl-[acp] + NADPH + H+ (R04543, EC 1.1.1.100). Catalysed by 3-oxoacyl-[acyl-carrier protein] reductase: fabG.
27. (3R)-3-Hydroxypalmitoyl-[acyl-carrier protein] <=> trans-Hexadec-2-enoyl-[acp]. (3R)-3-Hydroxypalmitoyl-[acyl-carrier protein] <=> trans-Hexadec-2-enoyl-[acp] + H2O (R04544, EC 4.2.1.59). Catalysed by 3-hydroxyacyl-[acyl-carrier protein] dehydratase / trans-2-decenoyl-[acyl-carrier protein] isomerase: CTT34_00695; 3-hydroxyacyl-[acyl-carrier-protein] dehydratase: fabZ.
28. trans-Hexadec-2-enoyl-[acp] <=> Hexadecanoyl-[acp]. Hexadecanoyl-[acp] + NAD+ <=> trans-Hexadec-2-enoyl-[acp] + NADH + H+ (R04969, EC 1.3.1.9). Catalysed by enoyl-[acyl-carrier protein] reductase / trans-2-enoyl-CoA reductase (NAD+): CTT34_13490.

Fatty acid biosynthesis, initiation (module M00082, complete in this genome):
1. Acetyl-CoA <=> Malonyl-CoA. ATP + Acetyl-CoA + HCO3- <=> ADP + Orthophosphate + Malonyl-CoA (R00742, EC 6.4.1.2). Catalysed by acetyl-CoA carboxylase, biotin carboxylase subunit: accC (CTT34_09970); acetyl-CoA carboxylase carboxyl transferase subunit alpha: CTT34_02875; acetyl-CoA carboxylase carboxyl transferase subunit beta: CTT34_07960; acetyl-CoA carboxylase biotin carboxyl carrier protein: accB (CTT34_09965).
2. Malonyl-CoA => Malonyl-[acyl-carrier protein]. Malonyl-CoA + Acyl-carrier protein <=> CoA + Malonyl-[acyl-carrier protein] (R01626, EC 2.3.1.39). Catalysed by [acyl-carrier-protein] S-malonyltransferase: fabD (CTT34_11210).
3. From the substrate of step 1: Acetyl-CoA => Acetyl-[acyl-carrier protein]. Reaction R01624. No gene is listed for this step.
4. Acetyl-[acyl-carrier protein] + Malonyl-[acyl-carrier protein] => Acetoacetyl-[acp]. Reaction R04355 (CTT34_00690, fabF), as in step 1 of module M00083.
* Alternative to steps 3-4: Acetyl-CoA + Malonyl-[acyl-carrier protein] => Acetoacetyl-[acp]. Acetyl-CoA + Malonyl-[acyl-carrier protein] <=> Acetoacetyl-[acp] + CoA + CO2 (R10707, EC 2.3.1.180). Catalysed by acetoacetyl-[acyl-carrier protein] synthase: CTT34_15240.

Further reactions:
* Hexadecanoic acid => Palmitoyl-CoA. ATP + Hexadecanoic acid + CoA <=> AMP + Palmitoyl-CoA + Diphosphate (R01280, EC 6.2.1.3). Catalysed by long-chain-fatty-acid---CoA ligase: CTT34_06650, CTT34_08635.
* Acyl-[acyl-carrier protein] + Malonyl-[acyl-carrier protein] => 3-Oxoacyl-[acyl-carrier protein]. Acyl-[acyl-carrier protein] + Malonyl-[acyl-carrier protein] <=> 3-Oxoacyl-[acyl-carrier protein] + CO2 + Acyl-carrier protein (R02768, EC 2.3.1.179, 2.3.1.41). Catalysed by 3-oxoacyl-[acyl-carrier-protein] synthase I: CTT34_00690; 3-oxoacyl-[acyl-carrier-protein] synthase II: fabF.
* 3-Oxoacyl-[acyl-carrier protein] <=> (3R)-3-Hydroxyacyl-[acyl-carrier protein]. (3R)-3-Hydroxyacyl-[acyl-carrier protein] + NADP+ <=> 3-Oxoacyl-[acyl-carrier protein] + NADPH + H+ (R02767, EC 1.1.1.100). Catalysed by 3-oxoacyl-[acyl-carrier protein] reductase: fabG.
* (3R)-3-Hydroxyacyl-[acyl-carrier protein] <=> trans-2,3-Dehydroacyl-[acyl-carrier protein]. (3R)-3-Hydroxyacyl-[acyl-carrier protein] <=> trans-2,3-Dehydroacyl-[acyl-carrier protein] + H2O (R10208, EC 4.2.1.59). Catalysed by 3-hydroxyacyl-[acyl-carrier protein] dehydratase / trans-2-decenoyl-[acyl-carrier protein] isomerase: CTT34_00695; 3-hydroxyacyl-[acyl-carrier-protein] dehydratase: fabZ.
* trans-2,3-Dehydroacyl-[acyl-carrier protein] <=> Acyl-[acyl-carrier protein]. Acyl-[acyl-carrier protein] + NAD+ <=> trans-2,3-Dehydroacyl-[acyl-carrier protein] + NADH + H+ (R01403, EC 1.3.1.9). Catalysed by enoyl-[acyl-carrier protein] reductase / trans-2-enoyl-CoA reductase (NAD+): CTT34_13490.
* Hexadecanoyl-[acp] + Malonyl-[acyl-carrier protein] => 3-Oxostearoyl-[acp]. Hexadecanoyl-[acp] + Malonyl-[acyl-carrier protein] <=> 3-Oxostearoyl-[acp] + Acyl-carrier protein + CO2 (R07762, EC 2.3.1.179, 2.3.1.41). Catalysed by 3-oxoacyl-[acyl-carrier-protein] synthase I: CTT34_00690; 3-oxoacyl-[acyl-carrier-protein] synthase II: fabF.
* 3-Oxostearoyl-[acp] <=> (3R)-3-Hydroxyoctadecanoyl-[acyl-carrier protein]. 3-Oxostearoyl-[acp] + NADPH + H+ <=> (3R)-3-Hydroxyoctadecanoyl-[acyl-carrier protein] + NADP+ (R07763, EC 1.1.1.100). Catalysed by 3-oxoacyl-[acyl-carrier protein] reductase: fabG.
* (3R)-3-Hydroxyoctadecanoyl-[acyl-carrier protein] <=> (2E)-Octadecenoyl-[acp]. (3R)-3-Hydroxyoctadecanoyl-[acyl-carrier protein] <=> (2E)-Octadecenoyl-[acp] + H2O (R07764, EC 2.3.1.-, 4.2.1.-). Catalysed by 3-hydroxyacyl-[acyl-carrier-protein] dehydratase: fabZ.
* trans-Dec-2-enoyl-[acp] <=> cis-Dec-3-enoyl-[acp] (R07639, EC 5.3.3.14). Catalysed by 3-hydroxyacyl-[acyl-carrier protein] dehydratase / trans-2-decenoyl-[acyl-carrier protein] isomerase: CTT34_00695.
* Long-chain fatty acid => Long-chain acyl-CoA. ATP + Long-chain fatty acid + CoA <=> AMP + Diphosphate + Long-chain acyl-CoA (R00390, EC 6.2.1.3). Catalysed by long-chain-fatty-acid---CoA ligase: CTT34_06650, CTT34_08635.

Other genes on the map:
* CTT34_11200: acyl carrier protein [K02078]

Modules complete in this genome:
* beta-Oxidation, acyl-CoA synthesis (M00086)
* Fatty acid biosynthesis, initiation (M00082)
* Fatty acid biosynthesis, elongation (M00083)
